# Carbon metabolism - Phocoenobacter skyensis
KEGG pathway psky01200
Organism: Phocoenobacter skyensis (Prokaryotes > Bacteria > other Gammaproteobacteria > Phocoenobacter)
Genes are placed on KEGG's reference pathway by orthology. The organism may not use every step.
Class: Pathway map

Carbon metabolism is the most basic aspect of life. This map presents an overall view of central carbon metabolism, where the number of carbons is shown for each compound denoted by a circle, excluding a cofactor (CoA, CoM, THF, or THMPT) that is replaced by an asterisk. The map contains carbon utilization pathways of glycolysis (map00010), pentose phosphate pathway (map00030), and citrate cycle (map00020), and six known carbon fixation pathways (map00710 and map00720) as well as some pathways of methane metabolism (map00680). The six carbon fixation pathways are: (1) reductive pentose phosphate cycle (Calvin cycle) in plants and cyanobacteria that perform oxygenic photosynthesis, (2) reductive citrate cycle in photosynthetic green sulfur bacteria and some chemolithoautotrophs, (3) 3-hydroxypropionate bi-cycle in photosynthetic green nonsulfur bacteria, two variants of 4-hydroxybutyrate pathways in Crenarchaeota called (4) hydroxypropionate-hydroxybutyrate cycle and (5) dicarboxylate-hydroxybutyrate cycle, and (6) reductive acetyl-CoA pathway in methanogenic bacteria.

## Pentose phosphate pathway (Pentose phosphate cycle) (module M00004, complete in this genome)
1) beta-D-Glucose 6-phosphate => D-Glucono-1,5-lactone 6-phosphate. beta-D-Glucose 6-phosphate + NADP+ <=> D-Glucono-1,5-lactone 6-phosphate + NADPH + H+ (R02736, EC 1.1.1.363, 1.1.1.49). Catalysed by glucose-6-phosphate 1-dehydrogenase: A6B44_02190. Alternatively: beta-D-Glucose 6-phosphate + NAD+ <=> D-Glucono-1,5-lactone 6-phosphate + NADH + H+ (R10907, EC 1.1.1.363). Catalysed by glucose-6-phosphate 1-dehydrogenase: A6B44_02190.
2) D-Glucono-1,5-lactone 6-phosphate => 6-Phospho-D-gluconate. D-Glucono-1,5-lactone 6-phosphate + H2O <=> 6-Phospho-D-gluconate (R02035, EC 3.1.1.31). Catalysed by 6-phosphogluconolactonase: A6B44_02195.
3) 6-Phospho-D-gluconate => D-Ribulose 5-phosphate. 6-Phospho-D-gluconate + NADP+ <=> D-Ribulose 5-phosphate + CO2 + NADPH + H+ (R01528, EC 1.1.1.44). Catalysed by 6-phosphogluconate dehydrogenase: A6B44_02215. Alternatively: 6-Phospho-D-gluconate + NAD+ <=> D-Ribulose 5-phosphate + CO2 + NADH + H+ (R10221, EC 1.1.1.343). Catalysed by 6-phosphogluconate dehydrogenase: A6B44_02215.
4) D-Ribulose 5-phosphate <=> D-Xylulose 5-phosphate (R01529, EC 5.1.3.1). Catalysed by ribulose-phosphate 3-epimerase: A6B44_08120, A6B44_08660.
5) From the product of step 3: D-Ribulose 5-phosphate <=> D-Ribose 5-phosphate. D-Ribose 5-phosphate <=> D-Ribulose 5-phosphate (R01056, EC 5.3.1.6). Catalysed by ribose 5-phosphate isomerase A: A6B44_09335.
6) D-Ribose 5-phosphate + D-Xylulose 5-phosphate <=> Sedoheptulose 7-phosphate + D-Glyceraldehyde 3-phosphate. Sedoheptulose 7-phosphate + D-Glyceraldehyde 3-phosphate <=> D-Ribose 5-phosphate + D-Xylulose 5-phosphate (R01641, EC 2.2.1.1). Catalysed by transketolase: A6B44_02960, A6B44_09795.
7) Sedoheptulose 7-phosphate + D-Glyceraldehyde 3-phosphate <=> D-Erythrose 4-phosphate + D-Fructose 6-phosphate (R08575, EC 2.2.1.2). Catalysed by transaldolase: A6B44_08610.
8) D-Erythrose 4-phosphate + D-Xylulose 5-phosphate <=> D-Fructose 6-phosphate + D-Glyceraldehyde 3-phosphate. D-Fructose 6-phosphate + D-Glyceraldehyde 3-phosphate <=> D-Erythrose 4-phosphate + D-Xylulose 5-phosphate (R01067, EC 2.2.1.1). Catalysed by transketolase: A6B44_02960, A6B44_09795.
9) D-Fructose 6-phosphate <=> alpha-D-Glucose 6-phosphate. alpha-D-Glucose 6-phosphate <=> D-Fructose 6-phosphate (R13199, EC 5.3.1.9). Catalysed by glucose-6-phosphate isomerase: A6B44_07830.
10) alpha-D-Glucose 6-phosphate <=> beta-D-Glucose 6-phosphate (R02739, EC 5.3.1.9). Catalysed by glucose-6-phosphate isomerase: A6B44_07830.

## Citrate cycle (TCA cycle, Krebs cycle) (module M00009, complete in this genome)
1) Acetyl-CoA + Oxaloacetate <=> Citrate. Citrate + CoA <=> Acetyl-CoA + H2O + Oxaloacetate (R00351, EC 2.3.3.1). Catalysed by citrate synthase: A6B44_03910.
2) Citrate => Isocitrate. Citrate <=> cis-Aconitate + H2O (R01325, EC 4.2.1.3). Catalysed by aconitate hydratase 2 / 2-methylisocitrate dehydratase: A6B44_03900. Then: Isocitrate <=> cis-Aconitate + H2O (R01900, EC 4.2.1.3). Catalysed by aconitate hydratase 2 / 2-methylisocitrate dehydratase: A6B44_03900. Alternatively: Citrate <=> Isocitrate (R01324, EC 4.2.1.3). Catalysed by aconitate hydratase 2 / 2-methylisocitrate dehydratase: A6B44_03900.
3) Isocitrate => 2-Oxoglutarate. Isocitrate + NADP+ <=> Oxalosuccinate + NADPH + H+ (R01899, EC 1.1.1.42). Catalysed by isocitrate dehydrogenase: A6B44_03905. Then: Oxalosuccinate <=> 2-Oxoglutarate + CO2 (R00268, EC 1.1.1.42). Catalysed by isocitrate dehydrogenase: A6B44_03905. Alternatively: Isocitrate + NADP+ <=> 2-Oxoglutarate + CO2 + NADPH + H+ (R00267, EC 1.1.1.42). Catalysed by isocitrate dehydrogenase: A6B44_03905.
4) 2-Oxoglutarate + Enzyme N6-(lipoyl)lysine => [Dihydrolipoyllysine-residue succinyltransferase] S-succinyldihydrolipoyllysine. 2-Oxoglutarate + Thiamin diphosphate <=> 3-Carboxy-1-hydroxypropyl-ThPP + CO2 (R00621, EC 1.2.4.2). Catalysed by 2-oxoglutarate dehydrogenase E1 component: A6B44_05330. Then: 3-Carboxy-1-hydroxypropyl-ThPP + Enzyme N6-(lipoyl)lysine <=> [Dihydrolipoyllysine-residue succinyltransferase] S-succinyldihydrolipoyllysine + Thiamin diphosphate (R03316, EC 1.2.4.2). Catalysed by 2-oxoglutarate dehydrogenase E1 component: A6B44_05330. Alternatively: 2-Oxoglutarate + Enzyme N6-(lipoyl)lysine <=> [Dihydrolipoyllysine-residue succinyltransferase] S-succinyldihydrolipoyllysine + CO2 (R01700, EC 1.2.4.2). Catalysed by 2-oxoglutarate dehydrogenase E1 component: A6B44_05330.
5) [Dihydrolipoyllysine-residue succinyltransferase] S-succinyldihydrolipoyllysine => Succinyl-CoA + Enzyme N6-(dihydrolipoyl)lysine. Succinyl-CoA + Enzyme N6-(dihydrolipoyl)lysine <=> CoA + [Dihydrolipoyllysine-residue succinyltransferase] S-succinyldihydrolipoyllysine (R02570, EC 2.3.1.61). Catalysed by 2-oxoglutarate dehydrogenase E2 component (dihydrolipoamide succinyltransferase): A6B44_05335.
6) Enzyme N6-(dihydrolipoyl)lysine => Enzyme N6-(lipoyl)lysine. Enzyme N6-(dihydrolipoyl)lysine + NAD+ <=> Enzyme N6-(lipoyl)lysine + NADH + H+ (R07618, EC 1.8.1.4). Catalysed by dihydrolipoyl dehydrogenase: A6B44_00920.
7) Succinyl-CoA <=> Succinate. ATP + Succinate + CoA <=> ADP + Orthophosphate + Succinyl-CoA (R00405, EC 6.2.1.5). Catalysed by succinyl-CoA synthetase alpha subunit: A6B44_05345; succinyl-CoA synthetase beta subunit: A6B44_05340.
8) Succinate <=> Fumarate. Quinone + Succinate <=> Hydroquinone + Fumarate (R02164, EC 1.3.5.1). Catalysed by succinate dehydrogenase flavoprotein subunit: A6B44_00835; succinate dehydrogenase iron-sulfur subunit: A6B44_00840; succinate dehydrogenase subunit C: A6B44_00845; succinate dehydrogenase subunit D: A6B44_00850.
9) Fumarate <=> (S)-Malate. (S)-Malate <=> Fumarate + H2O (R01082, EC 4.2.1.2). Catalysed by fumarate hydratase, class II: A6B44_10305.
10) (S)-Malate <=> Oxaloacetate. (S)-Malate + NAD+ <=> Oxaloacetate + NADH + H+ (R00342, EC 1.1.1.37). Catalysed by malate dehydrogenase: A6B44_07935.

## Glycolysis, core module involving three-carbon compounds (module M00002, complete in this genome)
1) Glycerone phosphate <=> D-Glyceraldehyde 3-phosphate. D-Glyceraldehyde 3-phosphate <=> Glycerone phosphate (R01015, EC 5.3.1.1). Catalysed by triosephosphate isomerase (TIM): A6B44_10325.
2) D-Glyceraldehyde 3-phosphate <=> 3-Phospho-D-glyceroyl phosphate. D-Glyceraldehyde 3-phosphate + Orthophosphate + NAD+ <=> 3-Phospho-D-glyceroyl phosphate + NADH + H+ (R01061, EC 1.2.1.12). Catalysed by glyceraldehyde 3-phosphate dehydrogenase (phosphorylating): A6B44_06370.
3) 3-Phospho-D-glyceroyl phosphate <=> 3-Phospho-D-glycerate. ATP + 3-Phospho-D-glycerate <=> ADP + 3-Phospho-D-glyceroyl phosphate (R01512, EC 2.7.2.3). Catalysed by phosphoglycerate kinase: A6B44_08135.
4) 3-Phospho-D-glycerate <=> 2-Phospho-D-glycerate. 2-Phospho-D-glycerate <=> 3-Phospho-D-glycerate (R01518, EC 5.4.2.11). Catalysed by 2,3-bisphosphoglycerate-dependent phosphoglycerate mutase: gpmA (A6B44_06405).
5) 2-Phospho-D-glycerate <=> Phosphoenolpyruvate. 2-Phospho-D-glycerate <=> Phosphoenolpyruvate + H2O (R00658, EC 4.2.1.11). Catalysed by enolase 1/2/3: A6B44_01520.
6) Phosphoenolpyruvate => Pyruvate. ATP + Pyruvate <=> ADP + Phosphoenolpyruvate (R00200, EC 2.7.1.40). Catalysed by pyruvate kinase: A6B44_01545.

## Serine biosynthesis, glycerate-3P => serine (module M00020, complete in this genome)
1) 3-Phospho-D-glycerate => 3-Phosphonooxypyruvate. 3-Phospho-D-glycerate + NAD+ <=> 3-Phosphonooxypyruvate + NADH + H+ (R01513, EC 1.1.1.95). Catalysed by D-3-phosphoglycerate dehydrogenase / 2-oxoglutarate reductase: A6B44_09340.
2) 3-Phosphonooxypyruvate => O-Phospho-L-serine. O-Phospho-L-serine + 2-Oxoglutarate <=> 3-Phosphonooxypyruvate + L-Glutamate (R04173, EC 2.6.1.52). Catalysed by phosphoserine aminotransferase: A6B44_04050.
3) O-Phospho-L-serine => L-Serine. O-Phospho-L-serine + H2O <=> L-Serine + Orthophosphate (R00582, EC 3.1.3.3). Catalysed by phosphoserine phosphatase: A6B44_08320.

## Cysteine biosynthesis, serine => cysteine (module M00021, complete in this genome)
1) L-Serine => O-Acetyl-L-serine. L-Serine + Acetyl-CoA <=> O-Acetyl-L-serine + CoA (R00586, EC 2.3.1.30). Catalysed by serine O-acetyltransferase: A6B44_08645.
2) O-Acetyl-L-serine + Hydrogen sulfide => L-Cysteine. O-Acetyl-L-serine + Hydrogen sulfide <=> L-Cysteine + Acetate (R00897, EC 2.5.1.47). Catalysed by cysteine synthase: A6B44_08250.

## Phosphate acetyltransferase-acetate kinase pathway, acetyl-CoA => acetate (module M00579, complete in this genome)
1) Acetyl-CoA <=> Acetyl phosphate. Acetyl-CoA + Orthophosphate <=> CoA + Acetyl phosphate (R00230, EC 2.3.1.8). Catalysed by phosphate acetyltransferase: A6B44_04805.
2) Acetyl phosphate <=> Acetate. ATP + Acetate <=> ADP + Acetyl phosphate (R00315, EC 2.7.2.1). Catalysed by acetate kinase: A6B44_04800.

## Reductive pentose phosphate cycle (Calvin cycle) (module M00165, partly present)
1) CO2 + D-Ribulose 1,5-bisphosphate => 3-Phospho-D-glycerate. Reaction R00024. No gene is listed for this step.
2) 3-Phospho-D-glycerate <=> 3-Phospho-D-glyceroyl phosphate. Reaction R01512 (A6B44_08135), as in step 3 of module M00002.
3) 3-Phospho-D-glyceroyl phosphate <=> D-Glyceraldehyde 3-phosphate. Reaction R01061 (A6B44_06370), as in step 2 of module M00002.
4) D-Glyceraldehyde 3-phosphate <=> Glycerone phosphate. Reaction R01015 (A6B44_10325), as in step 1 of module M00002.
5) D-Glyceraldehyde 3-phosphate + Glycerone phosphate <=> D-Fructose 1,6-bisphosphate. D-Fructose 1,6-bisphosphate <=> Glycerone phosphate + D-Glyceraldehyde 3-phosphate (R01068, EC 4.1.2.13). Catalysed by fructose-bisphosphate aldolase, class II: A6B44_08130.
6) D-Fructose 1,6-bisphosphate => D-Fructose 6-phosphate. D-Fructose 1,6-bisphosphate + H2O <=> D-Fructose 6-phosphate + Orthophosphate (R00762, EC 3.1.3.11). Catalysed by fructose-1,6-bisphosphatase I: A6B44_02460.
7) D-Fructose 6-phosphate + D-Glyceraldehyde 3-phosphate <=> D-Erythrose 4-phosphate + D-Xylulose 5-phosphate. Reaction R01067 (A6B44_02960, A6B44_09795), as in step 8 of module M00004.
8) D-Erythrose 4-phosphate + Glycerone phosphate => Sedoheptulose 1,7-bisphosphate. Sedoheptulose 1,7-bisphosphate <=> Glycerone phosphate + D-Erythrose 4-phosphate (R01829, EC 4.1.2.13). Catalysed by fructose-bisphosphate aldolase, class II: A6B44_08130.
9) From the product of step 7: D-Erythrose 4-phosphate + D-Fructose 6-phosphate <=> Sedoheptulose 7-phosphate + D-Glyceraldehyde 3-phosphate. Reaction R08575 (A6B44_08610), as in step 7 of module M00004.
10) From the product of step 8: Sedoheptulose 1,7-bisphosphate => Sedoheptulose 7-phosphate. Reaction R01845. No gene is listed for this step.
11) Sedoheptulose 7-phosphate + D-Glyceraldehyde 3-phosphate <=> D-Ribose 5-phosphate + D-Xylulose 5-phosphate. Reaction R01641 (A6B44_02960, A6B44_09795), as in step 6 of module M00004.
12) D-Ribose 5-phosphate <=> D-Ribulose 5-phosphate. Reaction R01056 (A6B44_09335), as in step 5 of module M00004.
13) From the product of step 11: D-Xylulose 5-phosphate <=> D-Ribulose 5-phosphate. Reaction R01529 (A6B44_08120, A6B44_08660), as in step 4 of module M00004.
14) D-Ribulose 5-phosphate => D-Ribulose 1,5-bisphosphate. Reaction R01523. No gene is listed for this step.

## Formaldehyde assimilation, serine pathway (module M00346, partly present)
1) Glycine => L-Serine. 5,10-Methylenetetrahydrofolate + Glycine + H2O <=> Tetrahydrofolate + L-Serine (R00945, EC 2.1.2.1). Catalysed by glycine hydroxymethyltransferase: glyA (A6B44_07035).
2) L-Serine => Hydroxypyruvate. Reaction R00588. No gene is listed for this step.
3) Hydroxypyruvate => D-Glycerate. D-Glycerate + NAD+ <=> Hydroxypyruvate + NADH + H+ (R01388, EC 1.1.1.29). Catalysed by glycerate dehydrogenase: A6B44_09565.
4) D-Glycerate => 2-Phospho-D-glycerate. Reaction R08572. No gene is listed for this step.
5) 2-Phospho-D-glycerate <=> Phosphoenolpyruvate. Reaction R00658 (A6B44_01520), as in step 5 of module M00002.
6) Phosphoenolpyruvate => Oxaloacetate. Orthophosphate + Oxaloacetate <=> H2O + Phosphoenolpyruvate + CO2 (R00345, EC 4.1.1.31). Catalysed by phosphoenolpyruvate carboxylase: A6B44_05980.
7) Oxaloacetate <=> (S)-Malate. Reaction R00342 (A6B44_07935), as in step 10 of module M00009.
8) (S)-Malate => L-Malyl-CoA. Reaction R01256. No gene is listed for this step.
9) L-Malyl-CoA <=> Glyoxylate. Reaction R00473. No gene is listed for this step.
10) Glyoxylate => Glycine. Reaction R00588. No gene is listed for this step.

## Further reactions
* Acetyl-CoA => Malonyl-CoA. ATP + Acetyl-CoA + HCO3- <=> ADP + Orthophosphate + Malonyl-CoA (R00742, EC 6.4.1.2). Catalysed by acetyl-CoA carboxylase, biotin carboxylase subunit: A6B44_00285; acetyl-CoA carboxylase carboxyl transferase subunit alpha: A6B44_00565; acetyl-CoA carboxylase carboxyl transferase subunit beta: A6B44_03830; acetyl-CoA carboxylase biotin carboxyl carrier protein: A6B44_00280.
* D-Fructose 6-phosphate => D-Fructose 1,6-bisphosphate. ATP + D-Fructose 6-phosphate <=> ADP + D-Fructose 1,6-bisphosphate (R00756, EC 2.7.1.11). Catalysed by 6-phosphofructokinase 1: A6B44_05825.
* Glycine => Ammonia. Glycine + Tetrahydrofolate + NAD+ <=> 5,10-Methylenetetrahydrofolate + Ammonia + CO2 + NADH + H+ (R01221, EC 1.4.1.27). Catalysed by dihydrolipoyl dehydrogenase: A6B44_00920.
* 10-Formyltetrahydrofolate => 5,10-Methenyltetrahydrofolate. 5,10-Methenyltetrahydrofolate + H2O <=> 10-Formyltetrahydrofolate + H+ (R01655, EC 3.5.4.9). Catalysed by methylenetetrahydrofolate dehydrogenase (NADP+) / methenyltetrahydrofolate cyclohydrolase: A6B44_01445.
* 5,10-Methenyltetrahydrofolate => 5,10-Methylenetetrahydrofolate. 5,10-Methylenetetrahydrofolate + NADP+ <=> 5,10-Methenyltetrahydrofolate + NADPH (R01220, EC 1.5.1.5). Catalysed by methylenetetrahydrofolate dehydrogenase (NADP+) / methenyltetrahydrofolate cyclohydrolase: A6B44_01445.
* 3-Oxopropanoate => Acetyl-CoA. 3-Oxopropanoate + CoA + NAD+ <=> Acetyl-CoA + CO2 + NADH + H+ (R00705, EC 1.2.1.18, 1.2.1.27). Catalysed by malonate-semialdehyde dehydrogenase (acetylating) / methylmalonate-semialdehyde dehydrogenase: A6B44_02930.
* 3-Oxopropanoate => Acetyl-CoA. 3-Oxopropanoate + CoA + NADP+ <=> Acetyl-CoA + CO2 + NADPH + H+ (R00706, EC 1.2.1.18). Catalysed by malonate-semialdehyde dehydrogenase (acetylating) / methylmalonate-semialdehyde dehydrogenase: A6B44_02930.
* 2-Dehydro-3-deoxy-6-phospho-D-gluconate <=> D-Glyceraldehyde 3-phosphate + Pyruvate (R05605, EC 4.1.2.14). Catalysed by 2-dehydro-3-deoxyphosphogluconate aldolase / (4S)-4-hydroxy-2-oxoglutarate aldolase: A6B44_00550.
* Oxaloacetate => Phosphoenolpyruvate. ATP + Oxaloacetate <=> ADP + Phosphoenolpyruvate + CO2 (R00341, EC 4.1.1.49). Catalysed by phosphoenolpyruvate carboxykinase (ATP): A6B44_03280.
* (S)-Malate <=> Pyruvate + CO2. (S)-Malate + NADP+ <=> Pyruvate + CO2 + NADPH + H+ (R00216, EC 1.1.1.40). Catalysed by malate dehydrogenase (oxaloacetate-decarboxylating)(NADP+): A6B44_08145.
* Dihydrolipoylprotein => Lipoylprotein. Dihydrolipoylprotein + NAD+ <=> Lipoylprotein + NADH + H+ (R03815, EC 1.8.1.4). Catalysed by dihydrolipoyl dehydrogenase: A6B44_00920.
* D-Ribose 5-phosphate <=> 5-Phospho-alpha-D-ribose 1-diphosphate. ATP + D-Ribose 5-phosphate <=> AMP + 5-Phospho-alpha-D-ribose 1-diphosphate (R01049, EC 2.7.6.1). Catalysed by ribose-phosphate pyrophosphokinase: A6B44_05740.
* (Z)-But-2-ene-1,2,3-tricarboxylate <=> (2S,3R)-3-Hydroxybutane-1,2,3-tricarboxylate. (2S,3R)-3-Hydroxybutane-1,2,3-tricarboxylate <=> (Z)-But-2-ene-1,2,3-tricarboxylate + H2O (R04425, EC 4.2.1.99). Catalysed by aconitate hydratase 2 / 2-methylisocitrate dehydratase: A6B44_03900.
* Pyruvate => Acetyl-CoA. Pyruvate + CoA + NAD+ <=> Acetyl-CoA + CO2 + NADH + H+ (R00209, EC 1.2.1.104). Catalysed by pyruvate dehydrogenase E1 component: A6B44_00910; dihydrolipoyl dehydrogenase: A6B44_00920; pyruvate dehydrogenase E2 component (dihydrolipoyllysine-residue acetyltransferase): A6B44_00915.
* 2-Oxoglutarate => Succinyl-CoA. 2-Oxoglutarate + CoA + NAD+ <=> Succinyl-CoA + CO2 + NADH + H+ (R08549, EC 1.2.1.105). Catalysed by 2-oxoglutarate dehydrogenase E1 component: A6B44_05330; dihydrolipoyl dehydrogenase: A6B44_00920; 2-oxoglutarate dehydrogenase E2 component (dihydrolipoamide succinyltransferase): A6B44_05335.
* alpha-D-Glucose 6-phosphate <=> beta-D-Fructose 6-phosphate (R02740, EC 5.3.1.9). Catalysed by glucose-6-phosphate isomerase: A6B44_07830.
* L-Serine => Ammonia + Pyruvate. L-Serine <=> Pyruvate + Ammonia (R00220, EC 4.3.1.17, 4.3.1.19). Catalysed by L-serine dehydratase: A6B44_03200; threonine dehydratase: A6B44_10205.
* D-Glucono-1,5-lactone => D-Gluconic acid. D-Glucono-1,5-lactone + H2O <=> D-Gluconic acid (R01519, EC 3.1.1.17). Catalysed by gluconolactonase: A6B44_10515.

## Modules complete in this genome
* Serine biosynthesis, glycerate-3P => serine (M00020)
* Cysteine biosynthesis, serine => cysteine (M00021)
* Citrate cycle, first carbon oxidation, oxaloacetate => 2-oxoglutarate (M00010)
* Citrate cycle, second carbon oxidation, 2-oxoglutarate => oxaloacetate (M00011)
* Glycolysis, core module involving three-carbon compounds (M00002)
* Pentose phosphate pathway (Pentose phosphate cycle) (M00004)
* PRPP biosynthesis, ribose-5P => PRPP (M00005)
* Pentose phosphate pathway, oxidative phase, glucose-6P => ribulose-5P (M00006)
* Pentose phosphate pathway, non-oxidative phase, fructose-6P => ribose-5P (M00007)
* Citrate cycle (TCA cycle, Krebs cycle) (M00009)
* Phosphate acetyltransferase-acetate kinase pathway, acetyl-CoA => acetate (M00579)
* CAM (Crassulacean acid metabolism), dark (M00168)
* Pyruvate oxidation, pyruvate => acetyl-CoA (M00307)
